Vitamin B2 metabolism in Bacillus cereus ATCC 14579
Subsystem of AGORA2 Bacillus cereus ATCC 14579, a genome-scale metabolic model of Bacillus cereus ATCC 14579, version 2.01. It holds 12 reactions and 25 genes.

- D-ribulose 5-phosphate(2-) → 3,4-dihydroxy-2-butanone 4-phosphate + Formate + H+ in the cytosol. 3,4-Dihydroxy-2-butanone-4-phosphate synthase (EC 4.1.99.12), encoded by (BC3388 or BC4111 or NP_833123.1) and BC4111.
- 4-(1-D-Ribitylamino)-5-aminouracil + 3,4-dihydroxy-2-butanone 4-phosphate → 6,7-Dimethyl-8-(1-D-ribityl)lumazine + 2 H2O + phosphate in the cytosol. riboflavin synthase (EC 2.5.1.9), encoded by BC4112 or NP_833830.1.
- 2 6,7-Dimethyl-8-(1-D-ribityl)lumazine → 4-(1-D-Ribitylamino)-5-aminouracil + Riboflavin in the cytosol. riboflavin synthase (EC 2.5.1.9), encoded by BC4110.
- ATP + Riboflavin → ADP + FMN + H+ in the cytosol. Riboflavin Kinase (EC 2.7.1.26), encoded by BC3807 and BC3807.
- ATP + FMN + H+ → FAD + Diphosphate in the cytosol. FMN Adenylyltransferase (EC 2.7.7.2), encoded by BC3807 and BC3807.
- 4 Fe2+ + 4 H+ + O2 → 4 Fe3+ + 2 H2O in the cytosol. Ferroxidase (EC 1.16.3.1), encoded by BC2011 or BC5044.
- GTP + 3 H2O → 2,5-Diamino-6-hydroxy-4-(5-phosphoribosylamino)-pyrimidine + Formate + 2 H+ + Diphosphate in the cytosol. GTP cyclohydrolase II (EC 3.5.4.25), encoded by NP_833123.1 or BC3388 or BC4111.
- 2,5-Diamino-6-hydroxy-4-(5-phosphoribosylamino)-pyrimidine + H2O + H+ → 5-Amino-6-(5-phosphoribosylamino)uracil + Ammonium in the cytosol. diaminohydroxyphosphoribosylaminopyrimidine deaminase (EC 3.5.4.26), encoded by (BC3387 or BC4109) and (BC3387 or NP_833827.1 or BC4109 or NP_833122.1).
- 5-Amino-6-(5-phosphoribosylamino)uracil + H+ + NADPH → 5-Amino-6-(5-phosphoribitylamino)uracil + NADP+ in the cytosol. 5-amino-6-(5-phosphoribosylamino)uracil reductase (EC 1.1.1.193), encoded by (BC4109 or BC3387) or (BC4109 or BC3387).
- 5-Amino-6-(5-phosphoribitylamino)uracil + H2O → 4-(1-D-Ribitylamino)-5-aminouracil + phosphate in the cytosol. pyrimidine phosphatase (EC 3.1.3.-), no gene assigned.
- ATP + GTP → AMP + Guanosine 3-diphosphate 5-triphosphate + H+ in the cytosol. GTP diphosphokinase (EC 2.7.6.5), encoded by BC4401 or (BC1198 or BC4341 or NP_834113.1 or NP_830983.1 or NP_834053.1).
- H2O + NMN → phosphate + N-Ribosylnicotinamide in the cytosol. 5-Nucleotidase (dTMP) (EC 3.1.3.35, 3.1.3.5, 3.1.3.89), encoded by BC3121 or BC4100 or NP_833818.1 or NP_834220.1 or NP_832863.1 or NP_834648.1.